Riboflavin metabolism - Clostridium kluyveri NBRC 12016
KEGG pathway ckr00740
Organism: Clostridium kluyveri NBRC 12016 (Prokaryotes > Bacteria > Clostridia > Clostridium)
Derived from the reference map by orthology, which does not show that the pathway is active here.
Class: Metabolism > Metabolism of cofactors and vitamins

[Riboflavin biosynthesis, plants and bacteria, GTP => riboflavin/FMN/FAD (module M00125, partly present)]
1. GTP => 2,5-Diamino-6-(5-phospho-D-ribosylamino)pyrimidin-4(3H)-one. GTP + 4 H2O <=> Formate + 2,5-Diamino-6-(5-phospho-D-ribosylamino)pyrimidin-4(3H)-one + 2 Orthophosphate (R00425, EC 3.5.4.25). Catalysed by 3,4-dihydroxy 2-butanone 4-phosphate synthase / GTP cyclohydrolase II: CKR_1902.
2. 2,5-Diamino-6-(5-phospho-D-ribosylamino)pyrimidin-4(3H)-one => 5-Amino-6-(5'-phosphoribosylamino)uracil. 2,5-Diamino-6-(5-phospho-D-ribosylamino)pyrimidin-4(3H)-one + H2O <=> 5-Amino-6-(5'-phosphoribosylamino)uracil + Ammonia (R03459, EC 3.5.4.26). Catalysed by diaminohydroxyphosphoribosylaminopyrimidine deaminase / 5-amino-6-(5-phosphoribosylamino)uracil reductase: CKR_1904.
3. 5-Amino-6-(5'-phosphoribosylamino)uracil => 5-Amino-6-(5'-phospho-D-ribitylamino)uracil. 5-Amino-6-(5'-phospho-D-ribitylamino)uracil + NADP+ <=> 5-Amino-6-(5'-phosphoribosylamino)uracil + NADPH + H+ (R03458, EC 1.1.1.193). Catalysed by diaminohydroxyphosphoribosylaminopyrimidine deaminase / 5-amino-6-(5-phosphoribosylamino)uracil reductase: CKR_1904.
4. 5-Amino-6-(5'-phospho-D-ribitylamino)uracil => 5-Amino-6-(1-D-ribitylamino)uracil. Reaction R07280. No gene is listed for this step.
5. New starting compound: D-Ribulose 5-phosphate => L-3,4-Dihydroxybutan-2-one 4-phosphate. D-Ribulose 5-phosphate <=> L-3,4-Dihydroxybutan-2-one 4-phosphate + Formate (R07281, EC 4.1.99.12). Catalysed by 3,4-dihydroxy 2-butanone 4-phosphate synthase / GTP cyclohydrolase II: CKR_1902.
6. 5-Amino-6-(1-D-ribitylamino)uracil + L-3,4-Dihydroxybutan-2-one 4-phosphate => 6,7-Dimethyl-8-(D-ribityl)lumazine. 5-Amino-6-(1-D-ribitylamino)uracil + L-3,4-Dihydroxybutan-2-one 4-phosphate <=> 6,7-Dimethyl-8-(D-ribityl)lumazine + 2 H2O + Orthophosphate (R04457, EC 2.5.1.78). Catalysed by 6,7-dimethyl-8-ribityllumazine synthase: CKR_1901.
7. 6,7-Dimethyl-8-(D-ribityl)lumazine => Riboflavin. 2 6,7-Dimethyl-8-(D-ribityl)lumazine <=> Riboflavin + 5-Amino-6-(1-D-ribitylamino)uracil (R00066, EC 2.5.1.9). Catalysed by riboflavin synthase: CKR_1903.
8. Riboflavin => FMN. ATP + Riboflavin <=> ADP + FMN (R00549, EC 2.7.1.26). Catalysed by riboflavin kinase / FMN adenylyltransferase: CKR_1330.
9. FMN => FAD. ATP + FMN <=> Diphosphate + FAD (R00161, EC 2.7.7.2). Catalysed by riboflavin kinase / FMN adenylyltransferase: CKR_1330.

[Further reactions]
- Dimethylallyl diphosphate => Dimethylallyl phosphate. Dimethylallyl diphosphate + H2O <=> Dimethylallyl phosphate + Orthophosphate (R12896, EC 3.6.1.-). Catalysed by ADP-ribose diphosphatase: CKR_1135, CKR_2581.
- Prenol => Dimethylallyl phosphate. Prenol + ATP <=> Dimethylallyl phosphate + ADP (R12897, EC 2.7.1.-). Catalysed by hydroxyethylthiazole kinase: CKR_2588.
